Fatty acid synthesis in an organism or community that the file does not name
Subsystem of SRR9205625.asm1 (Gibbons-Lab/2021_microbiome_course_data), a genome-scale metabolic model of an organism or community that the file does not name. It holds 4 reactions and 6 genes.
The model file names no subsystems; reactions are grouped by the subsystem or pathway that their identifiers have in BiGG, VMH, KEGG or MetaCyc, so a group may be only a fragment of its pathway.

reaction | equation | compartment | EC | gene rule | PMID
Fatty acid biosynthesis (n-C14:1) | Dodecanoyl-ACP (n-C12:0ACP) + 2 H+ + Malonyl-[acyl-carrier protein] + NADPH → Acyl carrier protein + CO2 + H2O + NADP+ + Cis-tetradec-7-enoyl-[acyl-carrier protein] (n-C14:1) | cytosol | - | (k141_14_20 and k141_19_8 and k141_31_2) or (k141_14_20 and k141_19_8 and k141_31_2 and k141_37_57) | -
B-ketoacyl synthetase (octadecanoate) | Acetyl-CoA + 23 H+ + 8 Malonyl CoA + 16 NADPH → 8 CO2 + 9 CoA + 7 H2O + 16 NADP+ + Octadecanoate (n-C18:0) | cytosol | 2.3.1.41 | (k141_19_8 and k141_31_2 and k141_37_57 and k141_44_171) or (k141_19_8 and k141_31_2 and k141_37_57 and k141_44_171 and k141_56_165) | -
B-ketoacyl synthetase (n-C18:1) | Acetyl-CoA + 22 H+ + 8 Malonyl CoA + 15 NADPH → 8 CO2 + 9 CoA + 7 H2O + 15 NADP+ + Octadecenoate (n-C18:1) | cytosol | - | (k141_19_8 and k141_31_2 and k141_37_57 and k141_44_171) or (k141_19_8 and k141_31_2 and k141_37_57 and k141_44_171 and k141_56_165) | -
B-ketoacyl synthetase (n-C16:1) | Acetyl-CoA + 19 H+ + 7 Malonyl CoA + 13 NADPH → 7 CO2 + 8 CoA + 6 H2O + Hexadecenoate (n-C16:1) + 13 NADP+ | cytosol | - | (k141_19_8 and k141_31_2 and k141_37_57 and k141_44_171) or (k141_19_8 and k141_31_2 and k141_37_57 and k141_44_171 and k141_56_165) | -

Genes: k141_14_20, k141_19_8, k141_31_2, k141_37_57, k141_44_171, k141_56_165